Achromobacter xylosoxidans GCA_900009115.1 (cristalzucsd/Achromobacter_xylosoxidans): Glycerophospholipid metabolism
Organism: Achromobacter xylosoxidans
159 reactions and 31 genes.
The model file names no subsystems; reactions are grouped by the subsystem or pathway that their identifiers have in BiGG, VMH, KEGG or MetaCyc, so a group may be only a fragment of its pathway.

reaction | equation | compartment | EC | gene rule | PMID
Lysophospholipase L2 (2-acylglycerophosphoethanolamine, n-C18:0) | H2O + 2-Acyl-sn-glycero-3-phosphoethanolamine (n-C18:0) -> H+ + Octadecanoate (n-C18:0) + Sn-Glycero-3-phosphoethanolamine | cytoplasm | 3.1.1.5 | G_CUR65926__46__1 | -
Glycerophosphodiester phosphodiesterase (Glycerophosphoethanolamine) | Sn-Glycero-3-phosphoethanolamine + H2O -> H+ + Glycerol 3-phosphate + Ethanolamine | cytoplasm | 3.1.4.46, 3.1.4.2 | G_CUR68581__46__1 | -
Phosphatidylglycerol synthase (n-C18:0) | Glycerol 3-phosphate + CDP-1,2-dioctadecanoylglycerol -> H+ + CMP + Phosphatidylglycerophosphate (dioctadecanoyl, n-C18:0) | cytoplasm | 2.7.8.5 | G_CUR70406__46__1 | -
Phosphatidylglycerol phosphate phosphatase (n-C18:0) | H2O + Phosphatidylglycerophosphate (dioctadecanoyl, n-C18:0) -> Phosphate + Phosphatidylglycerol (dioctadecanoyl, n-C18:0) | cytoplasm | 3.1.3.27 | G_CUR67186__46__1 | -
Glycerol-3-phosphate acyltransferase (C14:1) | Glycerol 3-phosphate + Cis-tetradec-7-enoyl-[acyl-carrier protein] (n-C14:1) -> 1-tetradec-7-enoyl-sn-glycerol 3-phosphate + Acyl carrier protein | cytoplasm | 2.3.1.15 | G_CUR65077__46__1 | -
1-tetradec-7-enoyl-sn-glycerol 3-phosphate O-acyltransferase (n-C14:1) | Cis-tetradec-7-enoyl-[acyl-carrier protein] (n-C14:1) + 1-tetradec-7-enoyl-sn-glycerol 3-phosphate -> 1,2-ditetradec-7-enoyl-sn-glycerol 3-phosphate + Acyl carrier protein | cytoplasm | 2.3.1.51 | G_CUR65769__46__1 or G_CUR65509__46__1 | -
CDP-diacylglycerol synthetase (n-C14:1) | H+ + 1,2-ditetradec-7-enoyl-sn-glycerol 3-phosphate + CTP -> CDP-1,2-ditetradec-7-enoylglycerol + Diphosphate | cytoplasm | 2.7.7.41 | G_CUR68425__46__1 | -
Phosphatidylglycerol synthase (n-C14:1) | Glycerol 3-phosphate + CDP-1,2-ditetradec-7-enoylglycerol -> Phosphatidylglycerophosphate (ditetradec-7-enoyl, n-C14:1) + H+ + CMP | cytoplasm | - | G_CUR66546__46__1 | -
Phosphatidylglycerol phosphate phosphatase (n-C14:1) | Phosphatidylglycerophosphate (ditetradec-7-enoyl, n-C14:1) + H2O -> Phosphate + Phosphatidylglycerol (ditetradec-7-enoyl, n-C14:1) | cytoplasm | - | G_CUR67186__46__1 | -
Phosphatidylserine syntase (n-C14:1) | L-Serine + CDP-1,2-ditetradec-7-enoylglycerol -> H+ + CMP + Phosphatidylserine (ditetradec-7-enoyl, n-C14:1) | cytoplasm | - | G_CUR65255__46__1 | -
Phosphatidylserine decarboxylase (n-C14:1) | H+ + Phosphatidylserine (ditetradec-7-enoyl, n-C14:1) -> Phosphatidylethanolamine (ditetradec-7-enoyl, n-C14:1) + CO2 | cytoplasm | - | G_CUR68706__46__1 | -
Glycerol-3-phosphate acyltransferase (C18:1) | Glycerol 3-phosphate + Cis-octadec-11-enoyl-[acyl-carrier protein] (n-C18:1) -> 1-octadec-11-enoyl-sn-glycerol 3-phosphate + Acyl carrier protein | cytoplasm | 2.3.1.15 | G_CUR65077__46__1 | -
1-octadec-7-enoyl-sn-glycerol 3-phosphate O-acyltransferase (n-C18:1) | 1-octadec-11-enoyl-sn-glycerol 3-phosphate + Cis-octadec-11-enoyl-[acyl-carrier protein] (n-C18:1) -> 1,2-dioctadec-11-enoyl-sn-glycerol 3-phosphate + Acyl carrier protein | cytoplasm | 2.3.1.51 | G_CUR65769__46__1 or G_CUR65509__46__1 | -
CDP-diacylglycerol synthetase (n-C18:1) | H+ + 1,2-dioctadec-11-enoyl-sn-glycerol 3-phosphate + CTP -> Diphosphate + CDP-1,2-dioctadec-11-enoylglycerol | cytoplasm | 2.7.7.41 | G_CUR68425__46__1 | -
Phosphatidylglycerol synthase (n-C18:1) | Glycerol 3-phosphate + CDP-1,2-dioctadec-11-enoylglycerol -> H+ + CMP + Phosphatidylglycerophosphate (dioctadec-11-enoyl, n-C18:1) | cytoplasm | 2.7.8.5 | G_CUR70406__46__1 | -
Phosphatidylglycerol phosphate phosphatase (n-C18:1) | H2O + Phosphatidylglycerophosphate (dioctadec-11-enoyl, n-C18:1) -> Phosphate + Phosphatidylglycerol (dioctadec-11-enoyl, n-C18:1) | cytoplasm | 3.1.3.27 | G_CUR67186__46__1 | -
Cyclopropane fatty acid synthase (Phosphatidylglycerol, n-C18:0) | 2 S-Adenosyl-L-methionine + Phosphatidylglycerol (dioctadec-11-enoyl, n-C18:1) -> 2 H+ + 2 S-Adenosyl-L-homocysteine + Cyclopropane phosphatidylglycerol (dioctadec-11,12-cyclo-anoyl, n-C18:0 cyclo) | cytoplasm | 2.1.1.79 | G_CUR69464__46__1 or G_CUR70456__46__1 | -
Phosphatidylserine syntase (n-C18:1) | L-Serine + CDP-1,2-dioctadec-11-enoylglycerol -> H+ + Phosphatidylserine (dioctadec-11-enoyl, n-C18:1) + CMP | cytoplasm | 2.7.8.8 | G_CUR65255__46__1 | -
Phosphatidylserine decarboxylase (n-C18:1) | H+ + Phosphatidylserine (dioctadec-11-enoyl, n-C18:1) -> Phosphatidylethanolamine (dioctadec-11-enoyl, n-C18:1) + CO2 | cytoplasm | 4.1.1.65 | G_CUR68706__46__1 | -
Cyclopropane fatty acid synthase (Phosphatidylethanolamine, n-C18:0) | 2 S-Adenosyl-L-methionine + Phosphatidylethanolamine (dioctadec-11-enoyl, n-C18:1) -> 2 H+ + 2 S-Adenosyl-L-homocysteine + Cyclopropane phosphatidylethanolamine (dioctadec-11,12-cyclo-anoyl, n-C18:0 cyclo) | cytoplasm | 2.1.1.79 | G_CUR69464__46__1 or G_CUR70456__46__1 | -
Glycerol-3-phosphate acyltransferase (C16:0) | Glycerol 3-phosphate + Palmitoyl-ACP (n-C16:0ACP) -> 1-hexadecanoyl-sn-glycerol 3-phosphate + Acyl carrier protein | cytoplasm | 2.3.1.15 | G_CUR65077__46__1 | -
1-hexadecanoyl-sn-glycerol 3-phosphate O-acyltransferase (n-C16:0) | 1-hexadecanoyl-sn-glycerol 3-phosphate + Palmitoyl-ACP (n-C16:0ACP) -> 1,2-dihexadecanoyl-sn-glycerol 3-phosphate + Acyl carrier protein | cytoplasm | 2.3.1.51 | G_CUR65769__46__1 or G_CUR65509__46__1 | -
CDP-diacylglycerol synthetase (n-C16:0) | 1,2-dihexadecanoyl-sn-glycerol 3-phosphate + H+ + CTP -> Diphosphate + CDP-1,2-dihexadecanoylglycerol | cytoplasm | 2.7.7.41 | G_CUR68425__46__1 | -
Phosphatidylglycerol synthase (n-C16:0) | Glycerol 3-phosphate + CDP-1,2-dihexadecanoylglycerol -> H+ + Phosphatidylglycerophosphate (dihexadecanoyl, n-C16:0) + CMP | cytoplasm | 2.7.8.5 | G_CUR70406__46__1 | -
Phosphatidylglycerol phosphate phosphatase (n-C16:0) | Phosphatidylglycerophosphate (dihexadecanoyl, n-C16:0) + H2O -> Phosphate + Phosphatidylglycerol (dihexadecanoyl, n-C16:0) | cytoplasm | 3.1.3.27 | G_CUR67186__46__1 | -
Phosphatidylserine syntase (n-C16:0) | L-Serine + CDP-1,2-dihexadecanoylglycerol -> H+ + Phosphatidylserine (dihexadecanoyl, n-C16:0) + CMP | cytoplasm | 2.7.8.8 | G_CUR65255__46__1 | -
Phosphatidylserine decarboxylase (n-C16:0) | H+ + Phosphatidylserine (dihexadecanoyl, n-C16:0) -> Phosphatidylethanolamine (dihexadecanoyl, n-C16:0) + CO2 | cytoplasm | 4.1.1.65 | G_CUR68706__46__1 | -
Glycerol-3-phosphate acyltransferase (C16:1) | Glycerol 3-phosphate + Cis-hexadec-9-enoyl-[acyl-carrier protein] (n-C16:1) -> 1-hexadec-9-enoyl-sn-glycerol 3-phosphate + Acyl carrier protein | cytoplasm | 2.3.1.15 | G_CUR65077__46__1 | -
1-hexadec-7-enoyl-sn-glycerol 3-phosphate O-acyltransferase (n-C16:1) | Cis-hexadec-9-enoyl-[acyl-carrier protein] (n-C16:1) + 1-hexadec-9-enoyl-sn-glycerol 3-phosphate -> 1,2-dihexadec-9-enoyl-sn-glycerol 3-phosphate + Acyl carrier protein | cytoplasm | 2.3.1.51 | G_CUR65769__46__1 or G_CUR65509__46__1 | -
CDP-diacylglycerol synthetase (n-C16:1) | H+ + CTP + 1,2-dihexadec-9-enoyl-sn-glycerol 3-phosphate -> CDP-1,2-dihexadec-9-enoylglycerol + Diphosphate | cytoplasm | 2.7.7.41 | G_CUR68425__46__1 | -
Phosphatidylserine syntase (n-C16:1) | CDP-1,2-dihexadec-9-enoylglycerol + L-Serine -> H+ + Phosphatidylserine (dihexadec-9-enoyl, n-C16:1) + CMP | cytoplasm | 2.7.8.8 | G_CUR65255__46__1 | -
Phosphatidylserine decarboxylase (n-C16:1) | H+ + Phosphatidylserine (dihexadec-9-enoyl, n-C16:1) -> Phosphatidylethanolamine (dihexadec-9enoyl, n-C16:1) + CO2 | cytoplasm | 4.1.1.65 | G_CUR68706__46__1 | -
Cyclopropane fatty acid synthase (Phosphatidylethanolamine, n-C16:0) | 2 S-Adenosyl-L-methionine + Phosphatidylethanolamine (dihexadec-9enoyl, n-C16:1) -> 2 H+ + Cyclopropane phosphatidylethanolamine (dihexadec-9,10-cyclo-anoyl, n-C16:0 cyclo) + 2 S-Adenosyl-L-homocysteine | cytoplasm | 2.1.1.79 | G_CUR69464__46__1 or G_CUR70456__46__1 | -
Phosphatidylglycerol synthase (n-C16:1) | CDP-1,2-dihexadec-9-enoylglycerol + Glycerol 3-phosphate -> H+ + Phosphatidylglycerophosphate (dihexadec-9-enoyl, n-C16:1) + CMP | cytoplasm | 2.7.8.5 | G_CUR70406__46__1 | -
Phosphatidylglycerol phosphate phosphatase (n-C16:1) | Phosphatidylglycerophosphate (dihexadec-9-enoyl, n-C16:1) + H2O -> Phosphatidylglycerol (dihexadec-9-enoyl, n-C16:1) + Phosphate | cytoplasm | 3.1.3.27 | G_CUR67186__46__1 | -
Cyclopropane fatty acid synthase (Phosphatidylglycerol, n-C16:0) | Phosphatidylglycerol (dihexadec-9-enoyl, n-C16:1) + 2 S-Adenosyl-L-methionine -> 2 H+ + 2 S-Adenosyl-L-homocysteine + Cyclopropane phosphatidylglycerol (dihexadec-9,10-cyclo-anoyl, n-C16:0 cyclo) | cytoplasm | 2.1.1.79 | G_CUR69464__46__1 or G_CUR70456__46__1 | -
Phosphatidylglycerol synthase (n-C14:0) | Glycerol 3-phosphate + CDP-1,2-ditetradecanoylglycerol -> H+ + Phosphatidylglycerophosphate (ditetradecanoyl, n-C14:0) + CMP | cytoplasm | - | G_CUR70406__46__1 | -
Phosphatidylglycerol phosphate phosphatase (n-C14:0) | Phosphatidylglycerophosphate (ditetradecanoyl, n-C14:0) + H2O -> Phosphate + Phosphatidylglycerol (ditetradecanoyl, n-C14:0) | cytoplasm | - | G_CUR67186__46__1 | -
Glycerol-3-phosphate acyltransferase (C12:0) | Glycerol 3-phosphate + Dodecanoyl-ACP (n-C12:0ACP) -> 1-dodecanoyl-sn-glycerol 3-phosphate + Acyl carrier protein | cytoplasm | 2.3.1.15 | G_CUR65077__46__1 | -
1-tetradecanoyl-sn-glycerol 3-phosphate O-acyltransferase (n-C12:0) | Dodecanoyl-ACP (n-C12:0ACP) + 1-dodecanoyl-sn-glycerol 3-phosphate -> 1,2-didodecanoyl-sn-glycerol 3-phosphate + Acyl carrier protein | cytoplasm | 2.3.1.51 | G_CUR65769__46__1 or G_CUR65509__46__1 | -
CDP-diacylglycerol synthetase (n-C12:0) | H+ + CTP + 1,2-didodecanoyl-sn-glycerol 3-phosphate -> CDP-1,2-didodecanoylglycerol + Diphosphate | cytoplasm | 2.7.7.41 | G_CUR68425__46__1 | -
Phosphatidylglycerol synthase (n-C12:0) | CDP-1,2-didodecanoylglycerol + Glycerol 3-phosphate -> H+ + CMP + Phosphatidylglycerophosphate (didodecanoyl, n-C12:0) | cytoplasm | 2.7.8.5 | G_CUR70406__46__1 | -
Phosphatidylglycerol phosphate phosphatase (n-C14:0) | H2O + Phosphatidylglycerophosphate (didodecanoyl, n-C12:0) -> Phosphate + Phosphatidylglycerol (didodecanoyl, n-C12:0) | cytoplasm | 3.1.3.27 | G_CUR67186__46__1 | -
Phosphatidylserine syntase (n-C12:0) | CDP-1,2-didodecanoylglycerol + L-Serine -> H+ + Phosphatidylserine (didodecanoyl, n-C12:0) + CMP | cytoplasm | 2.7.8.8 | G_CUR65255__46__1 | -
Phosphatidylserine decarboxylase (n-C12:0) | H+ + Phosphatidylserine (didodecanoyl, n-C12:0) -> Phosphatidylethanolamine (didodecanoyl, n-C12:0) + CO2 | cytoplasm | 4.1.1.65 | G_CUR68706__46__1 | -
Acyl-phosphate:glycerol-3-phosphate acyltransferase (C12:0) | Glycerol 3-phosphate + Dodecanoly-phosphate (n-C12:0) -> H+ + Phosphate + 1-dodecanoyl-sn-glycerol 3-phosphate | cytoplasm | - | G_CUR68567__46__1 | -
Acyl-phosphate:glycerol-3-phosphate acyltransferase (C18:0) | Glycerol 3-phosphate + Octadecanoyl-phosphate (n-C18:0) -> H+ + Phosphate + 1-octadecanoyl-sn-glycerol 3-phosphate | cytoplasm | - | G_CUR68567__46__1 | -
1-octadecanoyl-sn-glycerol 3-phosphate O-acyltransferase (n-C18:0) | Octadecanoyl-ACP (n-C18:0ACP) + 1-octadecanoyl-sn-glycerol 3-phosphate -> 1,2-dioctadecanoyl-sn-glycerol 3-phosphate + Acyl carrier protein | cytoplasm | 2.3.1.51 | G_CUR65769__46__1 or G_CUR65509__46__1 | -
CDP-diacylglycerol synthetase (n-C18:0) | H+ + CTP + 1,2-dioctadecanoyl-sn-glycerol 3-phosphate -> CDP-1,2-dioctadecanoylglycerol + Diphosphate | cytoplasm | 2.7.7.41 | G_CUR68425__46__1 | -
Phosphatidylserine syntase (n-C18:0) | L-Serine + CDP-1,2-dioctadecanoylglycerol -> H+ + Phosphatidylserine (dioctadecanoyl, n-C18:0) + CMP | cytoplasm | 2.7.8.8 | G_CUR65255__46__1 | -
Phosphatidylserine decarboxylase (n-C18:0) | H+ + Phosphatidylserine (dioctadecanoyl, n-C18:0) -> Phosphatidylethanolamine (dioctadecanoyl, n-C18:0) + CO2 | cytoplasm | 4.1.1.65 | G_CUR68706__46__1 | -
Acyl-phosphate:glycerol-3-phosphate acyltransferase (C16:1) | Glycerol 3-phosphate + Hexadecanoyl-phosphate (n-C16:1) -> H+ + Phosphate + 1-hexadec-9-enoyl-sn-glycerol 3-phosphate | cytoplasm | - | G_CUR68567__46__1 | -
Acyl-phosphate:glycerol-3-phosphate acyltransferase (C16:0) | Glycerol 3-phosphate + Hexadecanoyl-phosphate (n-C16:0) -> H+ + 1-hexadecanoyl-sn-glycerol 3-phosphate + Phosphate | cytoplasm | - | G_CUR68567__46__1 | -
Acyl-phosphate:glycerol-3-phosphate acyltransferase (C18:1) | Glycerol 3-phosphate + Octadecanoyl-phosphate (n-C18:1) -> 1-octadec-11-enoyl-sn-glycerol 3-phosphate + H+ + Phosphate | cytoplasm | - | G_CUR68567__46__1 | -
Acyl-phosphate:glycerol-3-phosphate acyltransferase (C14:1) | Glycerol 3-phosphate + Tetradecanoyl-phosphate (n-C14:1) -> H+ + Phosphate + 1-tetradec-7-enoyl-sn-glycerol 3-phosphate | cytoplasm | - | G_CUR68567__46__1 | -
Acyl-phosphate:glycerol-3-phosphate acyltransferase (C14:0) | Glycerol 3-phosphate + Tetradecanoyl-phosphate (n-C14:0) -> H+ + Phosphate + 1-tetradecanoyl-sn-glycerol 3-phosphate | cytoplasm | - | G_CUR68567__46__1 | -
1-tetradecanoyl-sn-glycerol 3-phosphate O-acyltransferase (n-C14:0) | 1-tetradecanoyl-sn-glycerol 3-phosphate + Myristoyl-ACP (n-C14:0ACP) -> 1,2-ditetradecanoyl-sn-glycerol 3-phosphate + Acyl carrier protein | cytoplasm | 2.3.1.51 | G_CUR65769__46__1 or G_CUR65509__46__1 | -
CDP-diacylglycerol synthetase (n-C14:0) | H+ + CTP + 1,2-ditetradecanoyl-sn-glycerol 3-phosphate -> CDP-1,2-ditetradecanoylglycerol + Diphosphate | cytoplasm | 2.7.7.41 | G_CUR68425__46__1 | -
Glycerol-3-phosphate acyltransferase (C18:0) | Glycerol 3-phosphate + Octadecanoyl-ACP (n-C18:0ACP) -> 1-octadecanoyl-sn-glycerol 3-phosphate + Acyl carrier protein | cytoplasm | 2.3.1.15 | G_CUR68567__46__1 | -
Glycerol-3-phosphate acyltransferase (C14:0) | Glycerol 3-phosphate + Myristoyl-ACP (n-C14:0ACP) -> 1-tetradecanoyl-sn-glycerol 3-phosphate + Acyl carrier protein | cytoplasm | 2.3.1.15 | G_CUR65081__46__1 | -
2-acyl-glycerophospho-glycerol acyltransferase (n-C18:0) | Octadecanoate (n-C18:0) + 2-Acyl-sn-glycero-3-phosphoglycerol (n-C18:0) + ATP -> Diphosphate + Phosphatidylglycerol (dioctadecanoyl, n-C18:0) + AMP | cytoplasm | - | G_CUR65789__46__1 | -
2-acyl-glycerophospho-ethanolamine acyltransferase (n-C18:0) | Octadecanoate (n-C18:0) + ATP + 2-Acyl-sn-glycero-3-phosphoethanolamine (n-C18:0) -> Diphosphate + Phosphatidylethanolamine (dioctadecanoyl, n-C18:0) + AMP | cytoplasm | 2.3.1.40 | G_CUR65558__46__1 or G_CUR70108__46__1 or G_CUR70434__46__1 or G_CUR69259__46__1 or G_CUR67602__46__1 or G_CUR65789__46__1 | -
Phosphatidylglycerol phosphate phosphatase (periplasm, n-C14:0) | H2O + Phosphatidylglycerophosphate (ditetradecanoyl, n-C14:0) -> Phosphatidylglycerol (ditetradecanoyl, n-C14:0) + Phosphate | periplasm | - | G_CUR67186__46__1 | -
Cardiolipin synthase (periplasmic, n-C14:0) | 2 Phosphatidylglycerol (ditetradecanoyl, n-C14:0) <-> Cardiolipin (tetratetradecanoyl, n-C14:0) + Glycerol | periplasm | - | G_CUR69943__46__1 or G_CUR66548__46__1 or G_CUR70331__46__1 | -
Cardiolipin synthase (periplasmic, n-C18:1) | 2 Phosphatidylglycerol (dioctadec-11-enoyl, n-C18:1) <-> Glycerol + Cardiolipin (tetraoctadec-11-enoyl, n-C18:1) | periplasm | - | G_CUR69943__46__1 or G_CUR70331__46__1 | -
Cardiolipin synthase (periplasmic, n-C14:1) | 2 Phosphatidylglycerol (ditetradec-7-enoyl, n-C14:1) <-> Cardiolipin (tetratetradec-7-enoyl, n-C14:1) + Glycerol | periplasm | - | G_CUR69943__46__1 or G_CUR66548__46__1 or G_CUR70331__46__1 | -
Cardiolipin synthase (periplasmic, n-C16:1) | 2 Phosphatidylglycerol (dihexadec-9-enoyl, n-C16:1) <-> Glycerol + Cardiolipin (tetrahexadec-9-enoyl, n-C16:1) | periplasm | - | - | -
Cardiolipin hydrolase (periplasm, n-C16:1) | H2O + Cardiolipin (tetrahexadec-9-enoyl, n-C16:1) -> H+ + 1,2-dihexadec-9-enoyl-sn-glycerol 3-phosphate + Phosphatidylglycerol (dihexadec-9-enoyl, n-C16:1) | periplasm | - | - | -
Cardiolipin synthase (periplasmic, n-C18:0) | 2 Phosphatidylglycerol (dioctadecanoyl, n-C18:0) <-> Glycerol + Cardiolipin (tetraoctadecanoyl, n-C18:0) | periplasm | - | G_CUR69943__46__1 | -
Cardiolipin synthase (periplasmic, n-C12:0) | 2 Phosphatidylglycerol (didodecanoyl, n-C12:0) <-> Cardiolipin (tetradodecanoyl, n-C12:0) + Glycerol | periplasm | - | G_CUR69943__46__1 | -
Cardiolipin synthase (periplasmic, n-C16:0) | 2 Phosphatidylglycerol (dihexadecanoyl, n-C16:0) <-> Glycerol + Cardiolipin (tetrahexadecanoyl, n-C16:0) | periplasm | - | G_CUR69943__46__1 | -
Phosphatidylglycerol phosphate phosphatase (periplasm, n-C14:1) | H2O + Phosphatidylglycerophosphate (ditetradec-7-enoyl, n-C14:1) -> Phosphatidylglycerol (ditetradec-7-enoyl, n-C14:1) + Phosphate | periplasm | - | G_CUR67186__46__1 | -
Phospholipase A2 (phosphatidylglycerol, n-C14:1) (periplasm) | H2O + Phosphatidylglycerol (ditetradec-7-enoyl, n-C14:1) -> H+ + Tetradecenoate (n-C14:1) + 1-Acyl-sn-glycero-3-phosphoglycerol (n-C14:1) | periplasm | - | G_CUR70377__46__1 | -
Lysophospholipase L1 (2-acylglycerophosphoglycerol, n-C14:1) (periplasm) | H2O + 1-Acyl-sn-glycero-3-phosphoglycerol (n-C14:1) -> H+ + Tetradecenoate (n-C14:1) + Glycerophosphoglycerol | periplasm | - | G_CUR68584__46__1 | -
Glycerophosphodiester phosphodiesterase (Glycerophosphoglycerol) | H2O + Glycerophosphoglycerol -> H+ + Glycerol + Glycerol 3-phosphate | periplasm | 3.1.4.46 | G_CUR68581__46__1 | -
Phosphatidylglycerol phosphate phosphatase (periplasm, n-C16:0) | H2O + Phosphatidylglycerophosphate (dihexadecanoyl, n-C16:0) -> Phosphatidylglycerol (dihexadecanoyl, n-C16:0) + Phosphate | periplasm | 3.1.3.27 | G_CUR67186__46__1 | -
Phosphatidylglycerol phosphate phosphatase (periplasm, n-C18:0) | H2O + Phosphatidylglycerophosphate (dioctadecanoyl, n-C18:0) -> Phosphatidylglycerol (dioctadecanoyl, n-C18:0) + Phosphate | periplasm | 3.1.3.27 | G_CUR67186__46__1 | -
Lysophospholipase L2 (2-acylglycerophosphotidate, n-C14:1) | 2-tetradec-7-enoyl-sn-glycerol 3-phosphate + H2O -> 2 H+ + Glycerol 3-phosphate + Tetradecenoate (n-C14:1) | cytoplasm | 3.1.1.5 | G_CUR65926__46__1 | -
2-acyl-glycerophospho-ethanolamine acyltransferase (n-C14:1) | ATP + Tetradecenoate (n-C14:1) + 2-Acyl-sn-glycero-3-phosphoethanolamine (n-C14:1) -> Phosphatidylethanolamine (ditetradec-7-enoyl, n-C14:1) + Diphosphate + AMP | cytoplasm | - | G_CUR65789__46__1 | -
2-acyl-glycerophospho-glycerol acyltransferase (n-C14:1) | ATP + 2-Acyl-sn-glycero-3-phosphoglycerol (n-C14:1) + Tetradecenoate (n-C14:1) -> Diphosphate + Phosphatidylglycerol (ditetradec-7-enoyl, n-C14:1) + AMP | cytoplasm | - | G_CUR65558__46__1 or G_CUR70108__46__1 or G_CUR70434__46__1 or G_CUR69259__46__1 or G_CUR67602__46__1 or G_CUR65789__46__1 | -
Lysophospholipase L1 (2-acylglycerophosphotidate, n-C14:1) (periplasm) | H2O + 1-tetradec-7-enoyl-sn-glycerol 3-phosphate -> H+ + Tetradecenoate (n-C14:1) + Glycerol 3-phosphate | periplasm | 3.1.1.5 | G_CUR65926__46__1 | -
Lysophospholipase L1 (2-acylglycerophosphotidate, n-C18:0) (periplasm) | 1-octadecanoyl-sn-glycerol 3-phosphate + H2O -> H+ + Octadecanoate (n-C18:0) + Glycerol 3-phosphate | periplasm | 3.1.1.5 | G_CUR65926__46__1 | -
Phosphatidylglycerol phosphate phosphatase (periplasm, n-C14:0) | H2O + Phosphatidylglycerophosphate (didodecanoyl, n-C12:0) -> Phosphatidylglycerol (didodecanoyl, n-C12:0) + Phosphate | periplasm | 3.1.3.27 | G_CUR67186__46__1 | -
Phosphatidylglycerol phosphate phosphatase (periplasm, n-C18:1) | H2O + Phosphatidylglycerophosphate (dioctadec-11-enoyl, n-C18:1) -> Phosphatidylglycerol (dioctadec-11-enoyl, n-C18:1) + Phosphate | periplasm | 3.1.3.27 | G_CUR67186__46__1 | -
Lysophospholipase L2 (2-acylglycerophosphoethanolamine, n-C16:0) | 2-Acyl-sn-glycero-3-phosphoethanolamine (n-C16:0) + H2O -> H+ + Sn-Glycero-3-phosphoethanolamine + Hexadecanoate (n-C16:0) | cytoplasm | 3.1.1.5 | G_CUR65926__46__1 | -
2-acyl-glycerophospho-ethanolamine acyltransferase (n-C16:0) | ATP + 2-Acyl-sn-glycero-3-phosphoethanolamine (n-C16:0) + Hexadecanoate (n-C16:0) -> Diphosphate + Phosphatidylethanolamine (dihexadecanoyl, n-C16:0) + AMP | cytoplasm | 2.3.1.40 | G_CUR65558__46__1 or G_CUR70108__46__1 or G_CUR70434__46__1 or G_CUR69259__46__1 or G_CUR67602__46__1 or G_CUR65789__46__1 | -
2-acyl-glycerophospho-glycerol acyltransferase (n-C16:0) | ATP + 2-Acyl-sn-glycero-3-phosphoglycerol (n-C16:0) + Hexadecanoate (n-C16:0) -> Diphosphate + Phosphatidylglycerol (dihexadecanoyl, n-C16:0) + AMP | cytoplasm | - | G_CUR65789__46__1 | -
Phosphatidylglycerol phosphate phosphatase (periplasm, n-C16:1) | H2O + Phosphatidylglycerophosphate (dihexadec-9-enoyl, n-C16:1) -> Phosphatidylglycerol (dihexadec-9-enoyl, n-C16:1) + Phosphate | periplasm | 3.1.3.27 | G_CUR67186__46__1 | -
Lysophospholipase L1 (2-acylglycerophosphotidate, n-C12:0) (periplasm) | 1-dodecanoyl-sn-glycerol 3-phosphate + H2O -> H+ + Dodecanoate (n-C12:0) + Glycerol 3-phosphate | periplasm | 3.1.1.5 | G_CUR65926__46__1 | -
Lysophospholipase L1 (2-acylglycerophosphotidate, n-C14:0) (periplasm) | H2O + 1-tetradecanoyl-sn-glycerol 3-phosphate -> H+ + Tetradecanoate (n-C14:0) + Glycerol 3-phosphate | periplasm | 3.1.1.5 | G_CUR65926__46__1 | -
Lysophospholipase L2 (2-acylglycerophosphotidate, n-C12:0) | 2-dodecanoyl-sn-glycerol 3-phosphate + H2O -> 2 H+ + Glycerol 3-phosphate + Dodecanoate (n-C12:0) | cytoplasm | 3.1.1.5 | G_CUR65926__46__1 | -
2-acyl-glycerophospho-ethanolamine acyltransferase (n-C12:0) | 2-Acyl-sn-glycero-3-phosphoethanolamine (n-C12:0) + ATP + Dodecanoate (n-C12:0) -> Phosphatidylethanolamine (didodecanoyl, n-C12:0) + Diphosphate + AMP | cytoplasm | - | G_CUR65558__46__1 or G_CUR70108__46__1 or G_CUR70434__46__1 or G_CUR69259__46__1 or G_CUR67602__46__1 or G_CUR65789__46__1 | -
2-acyl-glycerophospho-glycerol acyltransferase (n-C12:0) | 2-Acyl-sn-glycero-3-phosphoglycerol (n-C12:0) + ATP + Dodecanoate (n-C12:0) -> Phosphatidylglycerol (didodecanoyl, n-C12:0) + Diphosphate + AMP | cytoplasm | - | G_CUR65558__46__1 or G_CUR70108__46__1 or G_CUR70434__46__1 or G_CUR69259__46__1 or G_CUR67602__46__1 or G_CUR65789__46__1 | -
Lysophospholipase L1 (2-acylglycerophosphotidate, n-C16:1) (periplasm) | H2O + 1-hexadec-9-enoyl-sn-glycerol 3-phosphate -> H+ + Glycerol 3-phosphate + Hexadecenoate (n-C16:1) | periplasm | - | G_CUR65926__46__1 | -
Lysophospholipase L1 (2-acylglycerophosphotidate, n-C16:0) (periplasm) | H2O + 1-hexadecanoyl-sn-glycerol 3-phosphate -> Hexadecanoate (n-C16:0) + H+ + Glycerol 3-phosphate | periplasm | 3.1.1.5 | G_CUR65926__46__1 | -
Lysophospholipase L2 (2-acylglycerophosphotidate, n-C14:0) | 2-tetradecanoyl-sn-glycerol 3-phosphate + H2O -> 2 H+ + Glycerol 3-phosphate + Tetradecanoate (n-C14:0) | cytoplasm | 3.1.1.5 | G_CUR65926__46__1 | -
2-acyl-glycerophospho-ethanolamine acyltransferase (n-C14:0) | 2-Acyl-sn-glycero-3-phosphoethanolamine (n-C14:0) + ATP + Tetradecanoate (n-C14:0) -> Diphosphate + Phosphatidylethanolamine (ditetradecanoyl, n-C14:0) + AMP | cytoplasm | - | G_CUR65558__46__1 or G_CUR70108__46__1 or G_CUR70434__46__1 or G_CUR69259__46__1 or G_CUR67602__46__1 or G_CUR65789__46__1 | -
2-acyl-glycerophospho-glycerol acyltransferase (n-C14:0) | ATP + Tetradecanoate (n-C14:0) + 2-Acyl-sn-glycero-3-phosphoglycerol (n-C14:0) -> Diphosphate + AMP + Phosphatidylglycerol (ditetradecanoyl, n-C14:0) | cytoplasm | - | G_CUR65558__46__1 or G_CUR70108__46__1 or G_CUR70434__46__1 or G_CUR69259__46__1 or G_CUR67602__46__1 or G_CUR65789__46__1 | -
Lysophospholipase L2 (2-acylglycerophosphotidate, n-C16:0) | 2-hexadecanoyl-sn-glycerol 3-phosphate + H2O -> 2 H+ + Glycerol 3-phosphate + Hexadecanoate (n-C16:0) | cytoplasm | 3.1.1.5 | G_CUR65926__46__1 | -
Lysophospholipase L2 (2-acylglycerophosphotidate, n-C16:1) | H2O + 2-hexadec-9-enoyl-sn-glycerol 3-phosphate -> 2 H+ + Hexadecenoate (n-C16:1) + Glycerol 3-phosphate | cytoplasm | - | G_CUR65926__46__1 | -
2-acyl-glycerophospho-ethanolamine acyltransferase (n-C16:1) | Hexadecenoate (n-C16:1) + ATP + 2-Acyl-sn-glycero-3-phosphoethanolamine (n-C16:1) -> Diphosphate + Phosphatidylethanolamine (dihexadec-9enoyl, n-C16:1) + AMP | cytoplasm | - | G_CUR65789__46__1 | -
2-acyl-glycerophospho-glycerol acyltransferase (n-C16:1) | Hexadecenoate (n-C16:1) + ATP + 2-Acyl-sn-glycero-3-phosphoglycerol (n-C16:1) -> Phosphatidylglycerol (dihexadec-9-enoyl, n-C16:1) + Diphosphate + AMP | cytoplasm | - | G_CUR65558__46__1 or G_CUR70108__46__1 or G_CUR70434__46__1 or G_CUR69259__46__1 or G_CUR67602__46__1 or G_CUR65789__46__1 | -
Lysophospholipase L2 (2-acylglycerophosphotidate, n-C18:0) | 2-octadecanoyl-sn-glycerol 3-phosphate + H2O -> 2 H+ + Glycerol 3-phosphate + Octadecanoate (n-C18:0) | cytoplasm | 3.1.1.5 | G_CUR65926__46__1 | -
Aldose reductase (acetol) | H+ + NADH + Acetol cytosol -> NAD+ + (R)-Propane-1,2-diol | cytoplasm | - | G_CUR69995__46__1 | -
Diacylglycerol kinase (n-C12:0) | ATP + 1,2-Diacyl-sn-glycerol (didodecanoyl, n-C12:0) -> H+ + ADP + 1,2-didodecanoyl-sn-glycerol 3-phosphate | cytoplasm | - | G_CUR65165__46__1 | -
Phospholipase A1 (phosphatidate, n-C18:0) (periplasm) | H2O + 1,2-dioctadecanoyl-sn-glycerol 3-phosphate -> Octadecanoate (n-C18:0) + 2-octadecanoyl-sn-glycerol 3-phosphate | periplasm | 3.1.1.32 | G_CUR70377__46__1 | -
Phospholipase A1 (phosphatidate, n-C16:0) (periplasm) | H2O + 1,2-dihexadecanoyl-sn-glycerol 3-phosphate -> Hexadecanoate (n-C16:0) + 2-hexadecanoyl-sn-glycerol 3-phosphate | periplasm | 3.1.1.32 | G_CUR70377__46__1 | -
Phospholipase A1 (phosphatidate, n-C14:1) (periplasm) | H2O + 1,2-ditetradec-7-enoyl-sn-glycerol 3-phosphate -> 2-tetradec-7-enoyl-sn-glycerol 3-phosphate + Tetradecenoate (n-C14:1) | periplasm | 3.1.1.32 | G_CUR70377__46__1 | -
Phospholipase A1 (phosphatidate, n-C14:0) (periplasm) | H2O + 1,2-ditetradecanoyl-sn-glycerol 3-phosphate -> 2-tetradecanoyl-sn-glycerol 3-phosphate + Tetradecanoate (n-C14:0) | periplasm | 3.1.1.32 | G_CUR70377__46__1 | -
Phospholipase A1 (phosphatidate, n-C12:0) (periplasm) | H2O + 1,2-didodecanoyl-sn-glycerol 3-phosphate -> Dodecanoate (n-C12:0) + 2-dodecanoyl-sn-glycerol 3-phosphate | periplasm | 3.1.1.32 | G_CUR70377__46__1 | -
Phospholipase A2 (phosphatidylethanolamine, n-C12:0) (periplasm) | H2O + Phosphatidylethanolamine (didodecanoyl, n-C12:0) -> H+ + 1-Acyl-sn-glycero-3-phosphoethanolamine (n-C12:0) + Dodecanoate (n-C12:0) | periplasm | - | G_CUR70377__46__1 | -
Lysophospholipase L1 (2-acylglycerophosphoethanolamine, n-C12:0) (periplasm) | H2O + 1-Acyl-sn-glycero-3-phosphoethanolamine (n-C12:0) -> H+ + Sn-Glycero-3-phosphoethanolamine + Dodecanoate (n-C12:0) | periplasm | - | G_CUR68584__46__1 | -
Glycerophosphodiester phosphodiesterase (Glycerophosphoethanolamine) | H2O + Sn-Glycero-3-phosphoethanolamine -> H+ + Glycerol 3-phosphate + Ethanolamine | periplasm | 3.1.4.46, 3.1.4.2 | G_CUR68581__46__1 | -
Phospholipase A1 (phosphatidylethanolamine, n-C18:0) (periplasm) | H2O + Phosphatidylethanolamine (dioctadecanoyl, n-C18:0) -> H+ + Octadecanoate (n-C18:0) + 2-Acyl-sn-glycero-3-phosphoethanolamine (n-C18:0) | periplasm | 3.1.1.32 | G_CUR70377__46__1 | -
Phospholipase A1 (phosphatidylethanolamine, n-C16:0) (periplasm) | H2O + Phosphatidylethanolamine (dihexadecanoyl, n-C16:0) -> Hexadecanoate (n-C16:0) + H+ + 2-Acyl-sn-glycero-3-phosphoethanolamine (n-C16:0) | periplasm | 3.1.1.32 | G_CUR70377__46__1 | -
Phospholipase A1 (phosphatidylethanolamine, n-C14:0) (periplasm) | Phosphatidylethanolamine (ditetradecanoyl, n-C14:0) + H2O -> 2-Acyl-sn-glycero-3-phosphoethanolamine (n-C14:0) + H+ + Tetradecanoate (n-C14:0) | periplasm | - | G_CUR70377__46__1 | -
Apolipoprotein N-acyltransferase (phosphatidylethanolamine, periplasm) | Applipoprotein + Phosphatidylethanolamine (dihexadecanoyl, n-C16:0) -> Lipoprotein + 2-Acyl-sn-glycero-3-phosphoethanolamine (n-C16:0) | periplasm | - | G_CUR67488__46__1 | -
Lysophospholipase L1 (2-acylglycerophosphoglycerol, n-C18:0) (periplasm) | H2O + 1-Acyl-sn-glycero-3-phosphoglycerol (n-C18:0) -> H+ + Octadecanoate (n-C18:0) + Glycerophosphoglycerol | periplasm | - | G_CUR68584__46__1 | -
Lysophospholipase L1 (2-acylglycerophosphoglycerol, n-C18:1) (periplasm) | H2O + 1-Acyl-sn-glycero-3-phosphoglycerol (n-C18:1) -> Octadecenoate (n-C18:1) + H+ + Glycerophosphoglycerol | periplasm | - | G_CUR68584__46__1 | -
Lysophospholipase L1 (2-acylglycerophosphoethanolamine, n-C14:1) (periplasm) | H2O + 1-Acyl-sn-glycero-3-phosphoethanolamine (n-C14:1) -> H+ + Sn-Glycero-3-phosphoethanolamine + Tetradecenoate (n-C14:1) | periplasm | - | G_CUR68584__46__1 | -
Lysophospholipase L1 (2-acylglycerophosphoethanolamine, n-C16:0) (periplasm) | H2O + 1-Acyl-sn-glycero-3-phosphoethanolamine (n-C16:0) -> Hexadecanoate (n-C16:0) + H+ + Sn-Glycero-3-phosphoethanolamine | periplasm | - | G_CUR68584__46__1 | -
Lysophospholipase L1 (2-acylglycerophosphoethanolamine, n-C18:0) (periplasm) | H2O + 1-Acyl-sn-glycero-3-phosphoethanolamine (n-C18:0) -> H+ + Sn-Glycero-3-phosphoethanolamine + Octadecanoate (n-C18:0) | periplasm | - | G_CUR68584__46__1 | -
Lysophospholipase L1 (2-acylglycerophosphoethanolamine, n-C18:1) (periplasm) | H2O + 1-Acyl-sn-glycero-3-phosphoethanolamine (n-C18:1) -> Octadecenoate (n-C18:1) + H+ + Sn-Glycero-3-phosphoethanolamine | periplasm | - | G_CUR68584__46__1 | -
Lysophospholipase L1 (2-acylglycerophosphoglycerol, n-C16:0) (periplasm) | H2O + 1-Acyl-sn-glycero-3-phosphoglycerol (n-C16:0) -> Hexadecanoate (n-C16:0) + H+ + Glycerophosphoglycerol | periplasm | - | G_CUR68584__46__1 | -
Lysophospholipase L1 (2-acylglycerophosphoglycerol, n-C16:1) (periplasm) | H2O + 1-Acyl-sn-glycero-3-phosphoglycerol (n-C16:1) -> H+ + Glycerophosphoglycerol + Hexadecenoate (n-C16:1) | periplasm | - | G_CUR68584__46__1 | -
Lysophospholipase L1 (2-acylglycerophosphoglycerol, n-C12:0) (periplasm) | H2O + 1-Acyl-sn-glycero-3-phosphoglycerol (n-C12:0) -> H+ + Glycerophosphoglycerol + Dodecanoate (n-C12:0) | periplasm | - | G_CUR68584__46__1 | -
Lysophospholipase L1 (2-acylglycerophosphoethanolamine, n-C14:0) (periplasm) | H2O + 1-Acyl-sn-glycero-3-phosphoethanolamine (n-C14:0) -> H+ + Sn-Glycero-3-phosphoethanolamine + Tetradecanoate (n-C14:0) | periplasm | - | G_CUR68584__46__1 | -
Lysophospholipase L1 (2-acylglycerophosphoethanolamine, n-C16:1) (periplasm) | H2O + 1-Acyl-sn-glycero-3-phosphoethanolamine (n-C16:1) -> H+ + Sn-Glycero-3-phosphoethanolamine + Hexadecenoate (n-C16:1) | periplasm | - | G_CUR68584__46__1 | -
Lysophospholipase L1 (2-acylglycerophosphoglycerol, n-C14:0) (periplasm) | H2O + 1-Acyl-sn-glycero-3-phosphoglycerol (n-C14:0) -> H+ + Tetradecanoate (n-C14:0) + Glycerophosphoglycerol | periplasm | - | G_CUR68584__46__1 | -
Lysophospholipase L1 (2-acylglycerophosphotidate, n-C18:1) (periplasm) | H2O + 1-octadec-11-enoyl-sn-glycerol 3-phosphate -> Octadecenoate (n-C18:1) + H+ + Glycerol 3-phosphate | periplasm | - | G_CUR68584__46__1 | -
Phosphatidylserine decarboxylase (n-C14:0) | H+ + Phosphatidylserine (ditetradecanoyl, n-C14:0) -> Phosphatidylethanolamine (ditetradecanoyl, n-C14:0) + CO2 | cytoplasm | - | G_CUR68706__46__1 | -
Acyl-(acyl carrier protein):phosphate acyltransferase (C14:0) | H+ + Phosphate + Myristoyl-ACP (n-C14:0ACP) -> Tetradecanoyl-phosphate (n-C14:0) + Acyl carrier protein | cytoplasm | - | G_CUR65077__46__1 and G_CUR65081__46__1 | -
Acylphosphatase (C14:0) | Tetradecanoyl-phosphate (n-C14:0) + H2O -> 2 H+ + Phosphate + Tetradecanoate (n-C14:0) | cytoplasm | - | G_CUR66383__46__1 | -
Acyl-(acyl carrier protein):phosphate acyltransferase (C14:1) | H+ + Cis-tetradec-7-enoyl-[acyl-carrier protein] (n-C14:1) + Phosphate -> Tetradecanoyl-phosphate (n-C14:1) + Acyl carrier protein | cytoplasm | - | G_CUR65077__46__1 and G_CUR65081__46__1 | -
Acylphosphatase (C14:1) | Tetradecanoyl-phosphate (n-C14:1) + H2O -> 2 H+ + Phosphate + Tetradecenoate (n-C14:1) | cytoplasm | - | G_CUR66383__46__1 | -
Acyl-(acyl carrier protein):phosphate acyltransferase (C16:1) | H+ + Cis-hexadec-9-enoyl-[acyl-carrier protein] (n-C16:1) + Phosphate -> Hexadecanoyl-phosphate (n-C16:1) + Acyl carrier protein | cytoplasm | - | G_CUR65081__46__1 | -
Acylphosphatase (C16:1) | Hexadecanoyl-phosphate (n-C16:1) + H2O -> 2 H+ + Hexadecenoate (n-C16:1) + Phosphate | cytoplasm | - | G_CUR66383__46__1 | -
Acyl-(acyl carrier protein):phosphate acyltransferase (C18:0) | H+ + Phosphate + Octadecanoyl-ACP (n-C18:0ACP) -> Octadecanoyl-phosphate (n-C18:0) + Acyl carrier protein | cytoplasm | - | G_CUR65081__46__1 | -
Acylphosphatase (C18:0) | H2O + Octadecanoyl-phosphate (n-C18:0) -> 2 H+ + Octadecanoate (n-C18:0) + Phosphate | cytoplasm | - | G_CUR66383__46__1 | -
Acyl-(acyl carrier protein):phosphate acyltransferase (C12:0) | H+ + Phosphate + Dodecanoyl-ACP (n-C12:0ACP) -> Dodecanoly-phosphate (n-C12:0) + Acyl carrier protein | cytoplasm | - | G_CUR65081__46__1 and G_CUR65077__46__1 | -
Acylphosphatase (C12:0) | Dodecanoly-phosphate (n-C12:0) + H2O -> 2 H+ + Phosphate + Dodecanoate (n-C12:0) | cytoplasm | - | G_CUR66383__46__1 | -
Acyl-(acyl carrier protein):phosphate acyltransferase (C16:0) | H+ + Phosphate + Palmitoyl-ACP (n-C16:0ACP) -> Hexadecanoyl-phosphate (n-C16:0) + Acyl carrier protein | cytoplasm | - | G_CUR65077__46__1 and G_CUR65081__46__1 | -
Acylphosphatase (C16:0) | Hexadecanoyl-phosphate (n-C16:0) + H2O -> 2 H+ + Phosphate + Hexadecanoate (n-C16:0) | cytoplasm | - | G_CUR66383__46__1 | -
Acyl-(acyl carrier protein):phosphate acyltransferase (C18:1) | H+ + Phosphate + Cis-octadec-11-enoyl-[acyl-carrier protein] (n-C18:1) -> Octadecanoyl-phosphate (n-C18:1) + Acyl carrier protein | cytoplasm | - | G_CUR65077__46__1 and G_CUR65081__46__1 | -
Acylphosphatase (C18:1) | H2O + Octadecanoyl-phosphate (n-C18:1) -> 2 H+ + Octadecenoate (n-C18:1) + Phosphate | cytoplasm | - | G_CUR66383__46__1 | -
2-acyl-glycerophospho-glycerol acyltransferase (n-C18:1) | Octadecenoate (n-C18:1) + ATP + 2-Acyl-sn-glycero-3-phosphoglycerol (n-C18:1) -> Diphosphate + Phosphatidylglycerol (dioctadec-11-enoyl, n-C18:1) + AMP | cytoplasm | - | G_CUR65789__46__1 | -
2-acyl-glycerophospho-ethanolamine acyltransferase (n-C18:1) | Octadecenoate (n-C18:1) + ATP + 2-Acyl-sn-glycero-3-phosphoethanolamine (n-C18:1) -> Phosphatidylethanolamine (dioctadec-11-enoyl, n-C18:1) + Diphosphate + AMP | cytoplasm | - | G_CUR65558__46__1 or G_CUR70108__46__1 or G_CUR70434__46__1 or G_CUR69259__46__1 or G_CUR67602__46__1 or G_CUR65789__46__1 | -
Diacylglycerol kinase (n-C14:0) | ATP + 1,2-Diacyl-sn-glycerol (ditetradecanoyl, n-C14:0) -> H+ + ADP + 1,2-ditetradecanoyl-sn-glycerol 3-phosphate | cytoplasm | - | G_CUR67190__46__1 | -
Diacylglycerol kinase (n-C16:0) | ATP + 1,2-Diacyl-sn-glycerol (dihexadecanoyl, n-C16:0) -> 1,2-dihexadecanoyl-sn-glycerol 3-phosphate + H+ + ADP | cytoplasm | 2.7.1.107 | G_CUR67190__46__1 | -
Diacylglycerol kinase (n-C14:1) | ATP + 1,2-Diacyl-sn-glycerol (ditetradec-7-enoyl, n-C14:1) -> H+ + 1,2-ditetradec-7-enoyl-sn-glycerol 3-phosphate + ADP | cytoplasm | - | G_CUR67190__46__1 | -
Diacylglycerol kinase (n-C16:1) | ATP + 1,2-Diacyl-sn-glycerol (dihexadec-9-enoyl, n-C16:1) -> H+ + ADP + 1,2-dihexadec-9-enoyl-sn-glycerol 3-phosphate | cytoplasm | - | G_CUR67190__46__1 | -
Diacylglycerol kinase (n-C18:0) | ATP + 1,2-Diacyl-sn-glycerol (dioctadecanoyl, n-C18:0) -> H+ + ADP + 1,2-dioctadecanoyl-sn-glycerol 3-phosphate | cytoplasm | - | G_CUR67190__46__1 | -
Diacylglycerol kinase (n-C18:1) | ATP + 1,2-Diacyl-sn-glycerol (dioctadec-11-enoyl, n-C18:1) -> H+ + 1,2-dioctadec-11-enoyl-sn-glycerol 3-phosphate + ADP | cytoplasm | - | G_CUR67190__46__1 | -
Glycerophosphodiester phosphodiesterase (Glycerophosphoserine) | Glycerophosphoserine + H2O -> H+ + Glycerol 3-phosphate + L-Serine | cytoplasm | 3.1.4.46 | G_CUR68581__46__1 | -
Glycerophosphodiester phosphodiesterase (Glycerophosphoglycerol) | Glycerophosphoglycerol + H2O -> H+ + Glycerol 3-phosphate + Glycerol | cytoplasm | 3.1.4.46 | G_CUR68581__46__1 | -
Glycerophosphodiester phosphodiesterase (Glycerophosphoserine) | H2O + Glycerophosphoserine -> H+ + L-Serine + Glycerol 3-phosphate | periplasm | 3.1.4.46 | G_CUR68581__46__1 | -
Glycerophosphodiester phosphodiesterase (Glycerophosphocholine) | H2O + Sn-Glycero-3-phosphocholine -> H+ + Choline + Glycerol 3-phosphate | periplasm | 3.1.4.46, 3.1.4.2 | G_CUR68581__46__1 | -
Glycerophosphodiester phosphodiesterase (Glycerophosphoinositol) | H2O + Sn-Glycero-3-phospho-1-inositol -> H+ + Glycerol 3-phosphate + Myo-Inositol | cytoplasm | 3.1.4.44 | G_CUR68581__46__1 | -
Glycerophosphodiester phosphodiesterase (Glycerophosphocholine) | Sn-Glycero-3-phosphocholine + H2O -> H+ + Glycerol 3-phosphate + Choline | cytoplasm | 3.1.4.46, 3.1.4.2 | G_CUR68581__46__1 | -

Genes: G_CUR65926__46__1, G_CUR65558__46__1, G_CUR70108__46__1, G_CUR70434__46__1, G_CUR69259__46__1, G_CUR67602__46__1, G_CUR65789__46__1, G_CUR68425__46__1, G_CUR70406__46__1, G_CUR69943__46__1, G_CUR70331__46__1, G_CUR69464__46__1, G_CUR70456__46__1, G_CUR67186__46__1, G_CUR65077__46__1, G_CUR66546__46__1, G_CUR65255__46__1, G_CUR66548__46__1, G_CUR68567__46__1, G_CUR69995__46__1, G_CUR65165__46__1, G_CUR70377__46__1, G_CUR67488__46__1, G_CUR68584__46__1, G_CUR68706__46__1, G_CUR65769__46__1, G_CUR65509__46__1, G_CUR65081__46__1, G_CUR67190__46__1, G_CUR66383__46__1, G_CUR68581__46__1